One subsystem of KBase model GCF_000265295.1, a genome-scale metabolic model of Sulfurospirillum barnesii SES-3: 3 reactions and 3 genes.
The model file names no subsystems; reactions are grouped by the subsystem or pathway that their identifiers have in BiGG, VMH, KEGG or MetaCyc, so a group may be only a fragment of its pathway.

reaction | equation | compartment | EC | gene rule | PMID
Sedoheptulose 1,7-bisphosphate D-glyceraldehyde-3-phosphate-lyase | Sedoheptulose 1,7-bisphosphate ⇌ Glycerone-phosphate + D-Erythrose4-phosphate | cytosol | 4.1.2.-, 4.1.2.13 | SULBA_RS06940 | -
D-Fructose 6-phosphate:D-glyceraldehyde-3-phosphate glycolaldehyde transferase | D-fructose-6-phosphate + Glyceraldehyde3-phosphate ⇌ D-Xylulose5-phosphate + D-Erythrose4-phosphate | cytosol | 2.2.1.1 | SULBA_RS10125 | -
D-fructose-6-phosphate D-erythrose-4-phosphate-lyase (adding phosphate; acetyl-phosphate-forming) | Phosphate + D-fructose-6-phosphate → H2O + Acetylphosphate + D-Erythrose4-phosphate | cytosol | 4.1.2.22 | SULBA_RS05915 | -

Genes: SULBA_RS06940, SULBA_RS05915, SULBA_RS10125

Subsystem: Carbon fixation in photosynthetic organisms